One subsystem of AGORA2 Salmonella enterica subsp enterica serovar Agona str 23 F 01, a genome-scale metabolic model of Salmonella enterica subsp enterica serovar Agona str 23 F 01, version 2.01: 20 reactions and 30 genes.

- L-aspartate + H2O + O2 => Hydrogen peroxide + Ammonium + Oxaloacetate in the cytosol. L-aspartate oxidase (EC 1.4.3.16), encoded by WP_000989185.1 or SA23_RS27570.
- L-aspartate + Fumarate => H+ + Iminoaspartate + Succinate in the cytosol. L-aspartate oxidase (EC 1.4.3.16), no gene assigned.
- Dihydroxyacetone phosphate + Iminoaspartate => 2 H2O + phosphate + quinolinate(2-) in the cytosol. quinolinate synthase (EC 4.1.99.-), encoded by 1265639.3.3933.peg.
- 2 H+ + 5-Phospho-alpha-D-ribose 1-diphosphate + quinolinate(2-) => CO2 + Nicotinate D-ribonucleotide + Diphosphate in the cytosol. Nicotinate-Nucleotide Diphosphorylase (Carboxylating) (EC 2.4.2.19), encoded by 1265639.3.426.peg.
- ATP + H+ + Nicotinate D-ribonucleotide => Deamino-NAD+ + Diphosphate in the cytosol. Nicotinate-Nucleotide Adenylyltransferase (EC 2.7.7.1, 2.7.7.18), encoded by 1265639.3.2114_4.peg.
- ATP + Deamino-NAD+ + Ammonium => AMP + H+ + NAD+ + Diphosphate in the cytosol. NAD synthase (nh3) (EC 6.3.1.5, 6.3.5.1), encoded by 1265639.3.2622.peg.
- ATP + Deamino-NAD+ + L-glutamine + H2O => AMP + L-glutamate + H+ + NAD+ + Diphosphate in the cytosol. NAD Synthase (Glutamine-Hydrolysing) (EC 6.3.5.1), encoded by WP_000970051.1.
- 5,6-Dimethylbenzimidazole + Nicotinate D-ribonucleotide => N1-(5-Phospho-alpha-D-ribosyl)-5,6-dimethylbenzimidazole + H+ + Nicotinate in the cytosol. Nicotinate-nucleotide dimethylbenzimidazole phosphoribosyltransferase (EC 2.4.2.21), encoded by WP_001193986.1 or SA23_RS20255.
- H+ + Nicotinate + 5-Phospho-alpha-D-ribose 1-diphosphate => Nicotinate D-ribonucleotide + Diphosphate in the cytosol. NAPRTase (EC 2.4.2.11), encoded by WP_000191407.1 or SA23_RS18205.
- H2O + Nicotinate D-ribonucleotide => Nicotinate D-ribonucleoside + phosphate in the cytosol. Nicotinate D-Ribonucleotide Phosphohydrolase (EC 3.1.3.-, 3.1.3.5), encoded by SA23_RS13400 or SA23_RS17020 or SA23_RS13055.
- H+ + Nicotinate + alpha-D-Ribose 1-phosphate <=> Nicotinate D-ribonucleoside + phosphate in the cytosol. nucleotide phosphatase (EC 2.4.2.1), encoded by SA23_RS13705 or (WP_001119748.1 or WP_000224864.1).
- L-aspartate + O2 => Hydrogen peroxide + H+ + Iminoaspartate in the cytosol. L-aspartate oxidase (EC 1.4.3.16), encoded by 1265639.3.4597.peg.
- ATP + NAD+ => ADP + H+ + NADP+ in the cytosol. NAD Kinase (EC 2.7.1.23), encoded by SA23_RS27270.
- dTTP + NAD+ => dTDP + H+ + NADP+ in the cytosol. NAD kinase (dTTP) (EC 2.7.1.23), encoded by SA23_RS27270.
- H2O + NADP+ => NAD+ + phosphate in the cytosol. NADP phosphatase (EC 3.1.3.-, 3.1.3.1, 3.1.3.2), encoded by WP_000830109.1.
- ATP + H+ + NMN => NAD+ + Diphosphate in the cytosol. nicotinamide-nucleotide adenylyltransferase (EC 2.7.7.1, 2.7.7.18), encoded by SA23_RS13660 or SA23_RS16325.
- ADP + H+ + NMN => ATP + N-Ribosylnicotinamide in the cytosol. NMN phosphatase (EC 3.1.3.2), encoded by SA23_RS13660 or SA23_RS13345.
- phosphate + N-Ribosylnicotinamide <=> H+ + Nicotinamide + alpha-D-Ribose 1-phosphate in the cytosol. Purine-Nucleoside Phosphorylase (EC 2.4.2.-, 2.4.2.1), encoded by SA23_RS13705 or SA23_RS23290 or (WP_001119748.1 or WP_000224864.1).
- H2O + Nicotinamide => Nicotinate + Ammonium in the cytosol. nicotinamidase (EC 3.5.1.19), encoded by SA23_RS18710.
- NAD+ + NADPH <=> NADH + NADP+ in the cytosol. NAD(P) transhydrogenase (B-specific) (EC 1.6.1.1), encoded by (SA23_RS13125 or WP_001120791.1) or SA23_RS09870 or (SA23_RS09875 or WP_000014056.1).

Subsystem: NAD metabolism